A KEGG organism pathway
Organism: Mycobacterium florentinum (Prokaryotes > Bacteria > Actinomycetota > Mycobacterium)
Genes are placed on KEGG's reference pathway by orthology. The organism may not use every step.

## Reaction sequence 1
1) Pyruvate => (S)-2-Acetolactate. (S)-2-Acetolactate + CO2 <=> 2 Pyruvate (R00226, EC 2.2.1.6). Catalysed by acetolactate synthase I/II/III large subunit: MFLOJ_10760, ilvB (MFLOJ_17330), MFLOJ_25170, MFLOJ_30780, MFLOJ_32730, ilvX (MFLOJ_41250); acetolactate synthase I/III small subunit: ilvH (MFLOJ_17320).
2) (S)-2-Acetolactate <=> 3-Hydroxy-3-methyl-2-oxobutanoic acid (R05071, EC 1.1.1.86). Catalysed by ketol-acid reductoisomerase: ilvC (MFLOJ_17310).
3) 3-Hydroxy-3-methyl-2-oxobutanoic acid => (R)-2,3-Dihydroxy-3-methylbutanoate. (R)-2,3-Dihydroxy-3-methylbutanoate + NADP+ <=> 3-Hydroxy-3-methyl-2-oxobutanoic acid + NADPH + H+ (R04440, EC 1.1.1.86). Catalysed by ketol-acid reductoisomerase: ilvC.
- Alternative to steps 2-3: (S)-2-Acetolactate => (R)-2,3-Dihydroxy-3-methylbutanoate. (R)-2,3-Dihydroxy-3-methylbutanoate + NADP+ <=> (S)-2-Acetolactate + NADPH + H+ (R04439, EC 1.1.1.86). Catalysed by ketol-acid reductoisomerase: ilvC.
4) (R)-2,3-Dihydroxy-3-methylbutanoate => 3-Methyl-2-oxobutanoic acid. (R)-2,3-Dihydroxy-3-methylbutanoate <=> 3-Methyl-2-oxobutanoic acid + H2O (R04441, EC 4.2.1.9). Catalysed by dihydroxy-acid dehydratase: ilvD (MFLOJ_31380).
5) 3-Methyl-2-oxobutanoic acid <=> L-Valine. L-Valine + 2-Oxoglutarate <=> 3-Methyl-2-oxobutanoic acid + L-Glutamate (R01214, EC 2.6.1.42). Catalysed by branched-chain amino acid aminotransferase: ilvE (MFLOJ_01080).
6) New starting compound: 2-Oxobutanoate => (S)-2-Aceto-2-hydroxybutanoate. Pyruvate + 2-Oxobutanoate <=> (S)-2-Aceto-2-hydroxybutanoate + CO2 (R08648, EC 2.2.1.6). Catalysed by acetolactate synthase I/II/III large subunit: MFLOJ_10760, ilvB, MFLOJ_25170, MFLOJ_30780, MFLOJ_32730, ilvX; acetolactate synthase I/III small subunit: ilvH.
7) (S)-2-Aceto-2-hydroxybutanoate <=> (R)-3-Hydroxy-3-methyl-2-oxopentanoate (R05069, EC 1.1.1.86). Catalysed by ketol-acid reductoisomerase: ilvC.
8) (R)-3-Hydroxy-3-methyl-2-oxopentanoate => (R)-2,3-Dihydroxy-3-methylpentanoate. (R)-2,3-Dihydroxy-3-methylpentanoate + NADP+ <=> (R)-3-Hydroxy-3-methyl-2-oxopentanoate + NADPH + H+ (R05068, EC 1.1.1.86). Catalysed by ketol-acid reductoisomerase: ilvC.
9) (R)-2,3-Dihydroxy-3-methylpentanoate => (S)-3-Methyl-2-oxopentanoic acid. (R)-2,3-Dihydroxy-3-methylpentanoate <=> (S)-3-Methyl-2-oxopentanoic acid + H2O (R05070, EC 4.2.1.9). Catalysed by dihydroxy-acid dehydratase: ilvD.
10) (S)-3-Methyl-2-oxopentanoic acid <=> L-Isoleucine. L-Isoleucine + 2-Oxoglutarate <=> (S)-3-Methyl-2-oxopentanoic acid + L-Glutamate (R02199, EC 2.6.1.42). Catalysed by branched-chain amino acid aminotransferase: ilvE.

## Reaction sequence 2
1) Oxaloacetate + Acetyl-CoA => Citrate. Citrate + CoA <=> Acetyl-CoA + H2O + Oxaloacetate (R00351, EC 2.3.3.1, 2.3.3.5). Catalysed by citrate synthase: citA (MFLOJ_44610), gltA2 (MFLOJ_44630), prpC (MFLOJ_47770).
2) Citrate => Isocitrate. Citrate <=> cis-Aconitate + H2O (R01325, EC 4.2.1.3). Catalysed by aconitate hydratase: acn (MFLOJ_11140). Then: Isocitrate <=> cis-Aconitate + H2O (R01900, EC 4.2.1.3). Catalysed by aconitate hydratase: acn. Alternatively: Citrate <=> Isocitrate (R01324, EC 4.2.1.3). Catalysed by aconitate hydratase: acn.
3) Isocitrate => 2-Oxoglutarate. Isocitrate + NADP+ <=> Oxalosuccinate + NADPH + H+ (R01899, EC 1.1.1.42). Catalysed by isocitrate dehydrogenase: icd (MFLOJ_23000), icd2 (MFLOJ_23010). Then: Oxalosuccinate <=> 2-Oxoglutarate + CO2 (R00268, EC 1.1.1.42). Catalysed by isocitrate dehydrogenase: icd, icd2. Alternatively: Isocitrate + NADP+ <=> 2-Oxoglutarate + CO2 + NADPH + H+ (R00267, EC 1.1.1.42). Catalysed by isocitrate dehydrogenase: icd, icd2.

## Reaction sequence 3
1) L-Glutamate => N-Acetyl-L-glutamate. Acetyl-CoA + L-Glutamate <=> CoA + N-Acetyl-L-glutamate (R00259, EC 2.3.1.1). Catalysed by amino-acid N-acetyltransferase: argA (MFLOJ_14570); glutamate N-acetyltransferase / amino-acid N-acetyltransferase: argJ (MFLOJ_09270); N-acetylglutamate synthase: MFLOJ_28490.
2) N-Acetyl-L-glutamate => N-Acetyl-L-glutamate 5-phosphate. ATP + N-Acetyl-L-glutamate <=> ADP + N-Acetyl-L-glutamate 5-phosphate (R02649, EC 2.7.2.8). Catalysed by acetylglutamate kinase: argB (MFLOJ_09260).
3) N-Acetyl-L-glutamate 5-phosphate => N-Acetyl-L-glutamate 5-semialdehyde. N-Acetyl-L-glutamate 5-semialdehyde + Orthophosphate + NADP+ <=> N-Acetyl-L-glutamate 5-phosphate + NADPH + H+ (R03443, EC 1.2.1.38). Catalysed by N-acetyl-gamma-glutamyl-phosphate reductase: argC (MFLOJ_09280).
4) N-Acetyl-L-glutamate 5-semialdehyde => N-Acetylornithine. N-Acetylornithine + 2-Oxoglutarate <=> N-Acetyl-L-glutamate 5-semialdehyde + L-Glutamate (R02283, EC 2.6.1.11). Catalysed by acetylornithine/N-succinyldiaminopimelate aminotransferase: argD (MFLOJ_09250).
5) N-Acetylornithine => L-Ornithine. N-Acetylornithine + L-Glutamate <=> L-Ornithine + N-Acetyl-L-glutamate (R02282, EC 2.3.1.35). Catalysed by glutamate N-acetyltransferase / amino-acid N-acetyltransferase: argJ.

## Reaction sequence 4
1) 3-Methyl-2-oxobutanoic acid + Acetyl-CoA => alpha-Isopropylmalate. alpha-Isopropylmalate + CoA <=> Acetyl-CoA + 3-Methyl-2-oxobutanoic acid + H2O (R01213, EC 2.3.3.13). Catalysed by 2-isopropylmalate synthase: leuA (MFLOJ_38930).
2) alpha-Isopropylmalate => (2R,3S)-3-Isopropylmalate. alpha-Isopropylmalate <=> 2-Isopropylmaleate + H2O (R03968, EC 4.2.1.33). Catalysed by 3-isopropylmalate/(R)-2-methylmalate dehydratase large subunit: leuC_1 (MFLOJ_17200), leuC_2 (MFLOJ_52670); 3-isopropylmalate/(R)-2-methylmalate dehydratase small subunit: leuD_1 (MFLOJ_17190), leuD_2 (MFLOJ_52660). Then: (2R,3S)-3-Isopropylmalate <=> 2-Isopropylmaleate + H2O (R04001, EC 4.2.1.33). Catalysed by 3-isopropylmalate/(R)-2-methylmalate dehydratase large subunit: leuC_1, leuC_2; 3-isopropylmalate/(R)-2-methylmalate dehydratase small subunit: leuD_1, leuD_2.
3) (2R,3S)-3-Isopropylmalate => 4-Methyl-2-oxopentanoate. (2R,3S)-3-Isopropylmalate + NAD+ <=> (2S)-2-Isopropyl-3-oxosuccinate + NADH + H+ (R04426, EC 1.1.1.85). Catalysed by 3-isopropylmalate dehydrogenase: leuB (MFLOJ_17260). Then: 4-Methyl-2-oxopentanoate + CO2 <=> (2S)-2-Isopropyl-3-oxosuccinate (R01652). Non-enzymatic.

## Reaction sequence 5 (genes listed for only part of it)
1) Pyruvate => (R)-2-Methylmalate. Reaction R07399. No gene is listed for this step.
2) (R)-2-Methylmalate => 2-Methylmaleate. (R)-2-Methylmalate <=> 2-Methylmaleate + H2O (R03896, EC 4.2.1.35). Catalysed by 3-isopropylmalate/(R)-2-methylmalate dehydratase large subunit: leuC_1, leuC_2; 3-isopropylmalate/(R)-2-methylmalate dehydratase small subunit: leuD_1, leuD_2.
3) 2-Methylmaleate => D-erythro-3-Methylmalate. 2-Methylmaleate + H2O <=> D-erythro-3-Methylmalate (R03898, EC 4.2.1.35). Catalysed by 3-isopropylmalate/(R)-2-methylmalate dehydratase large subunit: leuC_1, leuC_2; 3-isopropylmalate/(R)-2-methylmalate dehydratase small subunit: leuD_1, leuD_2.
4) D-erythro-3-Methylmalate => 2-Oxobutanoate. 2-Oxobutanoate + CO2 + NADH + H+ <=> D-erythro-3-Methylmalate + NAD+ (R00994, EC 1.1.1.85). Catalysed by 3-isopropylmalate dehydrogenase: leuB.

## Further reactions
- L-Aspartate => 4-Phospho-L-aspartate. ATP + L-Aspartate <=> ADP + 4-Phospho-L-aspartate (R00480, EC 2.7.2.4). Catalysed by aspartate kinase: ask (MFLOJ_38950).
- 4-Phospho-L-aspartate => L-Aspartate 4-semialdehyde. L-Aspartate 4-semialdehyde + Orthophosphate + NADP+ <=> 4-Phospho-L-aspartate + NADPH + H+ (R02291, EC 1.2.1.11). Catalysed by aspartate-semialdehyde dehydrogenase: asd (MFLOJ_38960).
- 2-Oxoglutarate <=> L-Glutamate. L-Alanine + 2-Oxoglutarate <=> Pyruvate + L-Glutamate (R00258, EC 2.6.1.2). Catalysed by alanine-synthesizing transaminase: MFLOJ_29570.
- 2-Oxoglutarate => Succinyl-CoA. 2 Reduced ferredoxin + Succinyl-CoA + CO2 + 2 H+ <=> 2 Oxidized ferredoxin + 2-Oxoglutarate + CoA (R01197, EC 1.2.7.11, 1.2.7.3). Catalysed by 2-oxoglutarate/2-oxoacid ferredoxin oxidoreductase subunit alpha: MFLOJ_52250; 2-oxoglutarate/2-oxoacid ferredoxin oxidoreductase subunit beta: korB (MFLOJ_52260).
- 2-Oxoglutarate => Succinyl-CoA. 2-Oxoglutarate + CoA + NAD+ <=> Succinyl-CoA + CO2 + NADH + H+ (R08549, EC 1.2.1.105). Catalysed by dihydrolipoyl dehydrogenase: lpd (MFLOJ_27910); multifunctional 2-oxoglutarate metabolism enzyme: kgd (MFLOJ_49090).
- 2-Oxoadipate => Glutaryl-CoA. 2-Oxoadipate + CoA + NAD+ <=> Glutaryl-CoA + CO2 + NADH + H+ (R01933, EC 1.2.1.-). Catalysed by dihydrolipoyl dehydrogenase: lpd.
- Pyruvate => Acetyl-CoA. Pyruvate + CoA + NAD+ <=> Acetyl-CoA + CO2 + NADH + H+ (R00209, EC 1.2.1.104). Catalysed by pyruvate dehydrogenase E1 component: aceE (MFLOJ_00500); dihydrolipoyl dehydrogenase: lpd; pyruvate dehydrogenase E2 component (dihydrolipoyllysine-residue acetyltransferase): MFLOJ_01020.
- Pyruvate => Acetyl-CoA. 2 Reduced ferredoxin + Acetyl-CoA + CO2 + 2 H+ <=> 2 Oxidized ferredoxin + Pyruvate + CoA (R01196, EC 1.2.7.11). Catalysed by 2-oxoglutarate/2-oxoacid ferredoxin oxidoreductase subunit alpha: MFLOJ_52250; 2-oxoglutarate/2-oxoacid ferredoxin oxidoreductase subunit beta: korB.
- 3-Methyl-2-oxobutanoic acid => 2-Methylpropanoyl-CoA. 3-Methyl-2-oxobutanoic acid + CoA + NAD+ <=> 2-Methylpropanoyl-CoA + CO2 + NADH + H+ (R01210, EC 1.2.1.25). Catalysed by dihydrolipoyl dehydrogenase: lpd.
- 2-Oxobutanoate <=> (S)-2-Aminobutanoate. (S)-2-Aminobutanoate + 2-Oxoglutarate <=> 2-Oxobutanoate + L-Glutamate (R10991, EC 2.6.1.42). Catalysed by branched-chain amino acid aminotransferase: ilvE.
- (S)-3-Methyl-2-oxopentanoic acid => (S)-2-Methylbutanoyl-CoA. (S)-3-Methyl-2-oxopentanoic acid + CoA + NAD+ <=> (S)-2-Methylbutanoyl-CoA + CO2 + NADH + H+ (R03171, EC 1.2.1.25). Catalysed by dihydrolipoyl dehydrogenase: lpd.
- alpha-Isopropylmalate => (2R,3S)-3-Isopropylmalate. (2R,3S)-3-Isopropylmalate <=> alpha-Isopropylmalate (R10170, EC 4.2.1.33). Catalysed by 3-isopropylmalate/(R)-2-methylmalate dehydratase large subunit: leuC_1, leuC_2; 3-isopropylmalate/(R)-2-methylmalate dehydratase small subunit: leuD_1, leuD_2.
- (2R,3S)-3-Isopropylmalate => 4-Methyl-2-oxopentanoate. (2R,3S)-3-Isopropylmalate + NAD+ <=> 4-Methyl-2-oxopentanoate + CO2 + NADH + H+ (R10052, EC 1.1.1.85). Catalysed by 3-isopropylmalate dehydrogenase: leuB.
- 4-Methyl-2-oxopentanoate <=> L-Leucine. L-Leucine + 2-Oxoglutarate <=> 4-Methyl-2-oxopentanoate + L-Glutamate (R01090, EC 2.6.1.42). Catalysed by branched-chain amino acid aminotransferase: ilvE.
- 4-Methyl-2-oxopentanoate => 3-Methylbutanoyl-CoA. 4-Methyl-2-oxopentanoate + CoA + NAD+ <=> 3-Methylbutanoyl-CoA + CO2 + NADH + H+ (R01651, EC 1.2.1.25). Catalysed by dihydrolipoyl dehydrogenase: lpd.
- 2-(2'-Methylthio)ethylmalic acid <=> 3-(2'-Methylthio)ethylmalic acid (R08620, EC 4.2.1.170). Catalysed by 3-isopropylmalate/(R)-2-methylmalate dehydratase large subunit: leuC_1, leuC_2.
- Links 2-Oxo-5-methylthiopentanoic acid and Homomethionine. 2-Oxo-5-methylthiopentanoic acid + L-Amino acid <=> Homomethionine + 2-Oxo acid (R08622, EC 2.6.1.-). Catalysed by branched-chain amino acid aminotransferase: ilvE.
- 2-(3'-Methylthio)propylmalic acid <=> 3-(3'-Methylthio)propylmalic acid (R08624, EC 4.2.1.170). Catalysed by 3-isopropylmalate/(R)-2-methylmalate dehydratase large subunit: leuC_1, leuC_2.
- Links 2-Oxo-6-methylthiohexanoic acid and Dihomomethionine. 2-Oxo-6-methylthiohexanoic acid + L-Amino acid <=> Dihomomethionine + 2-Oxo acid (R08626, EC 2.6.1.-). Catalysed by branched-chain amino acid aminotransferase: ilvE.
- 2-(4'-Methylthio)butylmalic acid <=> 3-(4'-Methylthio)butylmalic acid (R08628, EC 4.2.1.170). Catalysed by 3-isopropylmalate/(R)-2-methylmalate dehydratase large subunit: leuC_1, leuC_2.
- 2-(5'-Methylthio)pentylmalic acid <=> 3-(5'-Methylthio)pentylmalic acid (R08634, EC 4.2.1.170). Catalysed by 3-isopropylmalate/(R)-2-methylmalate dehydratase large subunit: leuC_1, leuC_2.
- 2-(6'-Methylthio)hexylmalic acid <=> 3-(6'-Methylthio)hexylmalic acid (R08641, EC 4.2.1.170). Catalysed by 3-isopropylmalate/(R)-2-methylmalate dehydratase large subunit: leuC_1, leuC_2.
- 2-(7'-Methylthio)heptylmalic acid <=> 3-(7'-Methylthio)heptylmalic acid (R08645, EC 4.2.1.170). Catalysed by 3-isopropylmalate/(R)-2-methylmalate dehydratase large subunit: leuC_1, leuC_2.

This pathway is 2-Oxocarboxylic acid metabolism - Mycobacterium florentinum.
KEGG pathway mfj01210
Class: Pathway map

## Modules complete in this genome
- Valine/isoleucine biosynthesis, pyruvate => valine / 2-oxobutanoate => isoleucine (M00019)
- Ornithine biosynthesis, glutamate => ornithine (M00028)
- Citrate cycle, first carbon oxidation, oxaloacetate => 2-oxoglutarate (M00010)
- Citrate cycle, second carbon oxidation, 2-oxoglutarate => oxaloacetate (M00011)
- Leucine biosynthesis, 2-oxoisovalerate => 2-oxoisocaproate (M00432)
- Pyruvate oxidation, pyruvate => acetyl-CoA (M00307)
